# Exopolysaccharide biosynthesis - Neisseria meningitidis 8013 (serogroup C)
KEGG pathway nmt00543
Organism: Neisseria meningitidis 8013 (serogroup C) (Prokaryotes > Bacteria > Betaproteobacteria > Neisseria)
Projected from a reference pathway through KEGG orthologs, so not all of it need apply to this organism.
Class: Metabolism > Glycan biosynthesis and metabolism

[Genes]
NMV_1125: putative poly(beta-D-mannuronate) O-acetylase (alginate biosynthesis protein AlgI) [K19294]
cysE (NMV_1864): serine acetyltransferase (SAT) [K00640; EC 2.3.1.30]
